One subsystem of Shigella flexneri 2a str. 2457T SEED model (ModelSEED/ProjectNotebooks), a genome-scale metabolic model of Shigella flexneri 2a str. 2457T: 17 reactions and 14 genes.

reaction | equation | compartment | EC | gene rule | PMID
5-methyltetrahydrofolate:NAD+ oxidoreductase | NAD + 5-Methyltetrahydrofolate <-> NADH + H+ + 5-10-Methylenetetrahydrofolate | cytosol | 1.5.1.20 | peg.3195 | -
5-methyltetrahydrofolate:NADP+ oxidoreductase | NADP + 5-Methyltetrahydrofolate <-> NADPH + H+ + 5-10-Methylenetetrahydrofolate | cytosol | 1.5.1.20 | peg.3195 | -
L-Homoserine:NADP+ oxidoreductase | NADP + L-Homoserine <-> NADPH + H+ + L-Aspartate4-semialdehyde | cytosol | 1.1.1.3 | peg.2 or peg.3196 | -
serine O-acetyltransferase | Acetyl-CoA + L-Serine -> CoA + O-Acetyl-L-serine | cytosol | 2.3.1.30 | peg.3546 | -
O3-Acetyl-L-serine acetate-lyase (adding hydrogen sulfide) | H2S + O-Acetyl-L-serine -> Acetate + H+ + L-Cysteine | cytosol | 2.5.1.47 | peg.2237 | -
O-Acetyl-L-homoserine succinate-lyase (adding cysteine) | L-Cysteine + O-Acetyl-L-homoserine <-> Acetate + H+ + Cystathionine | cytosol | 2.5.1.49 | peg.3197 | -
cysteine synthase (Thiosulfate) | H2S2O3 + O-Acetyl-L-serine + trdrd <-> Acetate + Sulfite + L-Cysteine + trdox | cytosol | 4.2.99.8 | peg.2237 | -
O-Succinyl-L-homoserine succinate-lyase (adding cysteine) | Succinate + H+ + Cystathionine <-> L-Cysteine + O-Succinyl-L-homoserine | cytosol | 2.5.1.48 | peg.3197 | -
O-Succinyl-L-homoserine succinate-lyase (adding cysteine) | H2O + O-Succinyl-L-homoserine -> NH3 + Succinate + H+ + 2-Oxobutyrate | cytosol | 2.5.1.48 | peg.3197 | -
Cystathionine L-homocysteine-lyase (deaminating) | H2O + Cystathionine -> NH3 + Pyruvate + Homocysteine | cytosol | 4.4.1.8 | peg.2791 | -
5-Methyltetrahydropteroyltri-L-glutamate:L-homocysteine | Homocysteine + 5-Methyltetrahydropteroyltri-L-glutamate <-> L-Methionine + Tetrahydropteroyltri-L-glutamate | cytosol | 2.1.1.14 | peg.3303 | -
ATP:L-methione S-adenosyltransferase | H2O + ATP + L-Methionine -> Phosphate + PPi + S-Adenosyl-L-methionine | cytosol | 2.5.1.6 | peg.2687 | -
5-Methyltetrahydrofolate:L-homocysteine S-methyltransferase | Homocysteine + 5-Methyltetrahydrofolate <-> L-Methionine + Tetrahydrofolate | cytosol | 2.1.1.13 | peg.3136 | -
S-(5-deoxy-D-ribos-5-yl)-L-homocysteine homocysteine-lyase | S-Ribosylhomocysteine <-> Homocysteine + 4-5-dihydroxy-2-3-pentanedione | cytosol | 4.4.1.21 | peg.2481 | -
ATP:L-homoserine O-phosphotransferase | ATP + L-Homoserine <-> ADP + O-Phospho-L-homoserine | cytosol | 2.7.1.39 | peg.3 | -
S-Adenosyl-L-homocysteine homocysteinylribohydrolase | H2O + S-Adenosyl-homocysteine <-> Adenine + S-Ribosylhomocysteine | cytosol | 3.2.2.9 | peg.148 | -
Succinyl-CoA:L-homoserine O-succinyltransferase | Succinyl-CoA + L-Homoserine -> CoA + O-Succinyl-L-homoserine | cytosol | 2.3.1.46 | peg.3139 | -

Genes: peg.3195, peg.3303, peg.2, peg.3196, peg.3197, peg.3546, peg.2237, peg.3, peg.2791, peg.148, peg.2481, peg.2687, peg.3136, peg.3139

Subsystem: Methionine Biosynthesis